One subsystem of L_lactis_310 (DriesClose/Validation-PaRMMoSaHN), a genome-scale metabolic model of an organism or community that the file does not name: 7 reactions and 3 genes.

- 2-Oxoglutarate + L-Aspartate <-> L-Glutamate + Oxaloacetate in the cytosol. L-Aspartate:2-oxoglutarate aminotransferase (EC 2.6.1.1), encoded by MAHDIM_00625 or MAHDIM_01400 or MAHDIM_10410.
- 2-Oxoglutarate + L-Phenylalanine <-> L-Glutamate + Phenylpyruvate in the cytosol. L-Phenylalanine:2-oxoglutarate aminotransferase (EC 2.6.1.1, 2.6.1.57, 2.6.1.27), encoded by MAHDIM_00625 or MAHDIM_01400 or MAHDIM_10410.
- 2-Oxoglutarate + L-Tyrosine <-> L-Glutamate + p-hydroxyphenylpyruvate in the cytosol. L-Tyrosine:2-oxoglutarate aminotransferase (EC 2.6.1.1), encoded by MAHDIM_00625 or MAHDIM_01400 or MAHDIM_10410.
- 2-Oxoglutarate + L-Cysteine <-> L-Glutamate + Mercaptopyruvate in the cytosol. L-Cysteine:2-oxoglutarate aminotransferase (EC 2.6.1.1), encoded by MAHDIM_00625 or MAHDIM_01400 or MAHDIM_10410.
- 2-Oxoglutarate + L-Cysteate <-> L-Glutamate + 3-Sulfopyruvate in the cytosol. L-Cysteate:2-oxoglutarate aminotransferase (EC 2.6.1.1), encoded by MAHDIM_00625 or MAHDIM_01400 or MAHDIM_10410.
- 2-Oxoglutarate + 3-Sulfinoalanine <-> L-Glutamate + 3-Sulfinopyruvate in the cytosol. 3-Sulfino-L-alanine:2-oxoglutarate aminotransferase (EC 2.6.1.1), encoded by MAHDIM_00625 or MAHDIM_01400 or MAHDIM_10410.
- 2-Oxoglutarate + (2S,4R)-2-amino-4-hydroxypentanedioate <-> L-Glutamate + (2R)-2-hydroxy-4-oxopentanedioate in the cytosol. L-erythro-4-Hydroxyglutamate:2-oxoglutarate aminotransferase (EC 2.6.1.1), encoded by MAHDIM_00625 or MAHDIM_01400 or MAHDIM_10410.

Subsystem: L-aspartate degradation II